Pathway: Phosphotransferase system (PTS) - Clostridioides difficile R20291
KEGG pathway cdl02060
Organism: Clostridioides difficile R20291 (Prokaryotes > Bacteria > Clostridia > Clostridioides)
Projected from a reference pathway through KEGG orthologs, so not all of it need apply to this organism.
Class: Environmental Information Processing > Membrane transport

Interactions and regulation (reference wiring, genes placed by orthology)
Key: -> activation, -| inhibition, => induced expression, =| repressed expression, --- binding, -+- dissociation, ..> indirect effect, -/- lost interaction, ... state change.
ptsI -> ptsH (phosphorylation)
ptsH -> crr/CDR20291_2404 [crr]/CDR20291_2941 [crr]; CDR20291_2928 [nagE]; the complex of malX/CDR20291_2402 [malX] + crr/CDR20291_2404 [crr]/CDR20291_2941 [crr]; CDR20291_0411 [scrA]; bglF group (bglF, CDR20291_0747 [bglF], CDR20291_2935 [bglF], CDR20291_2969 [bglF], CDR20291_2971 [bglF]); the complex of celB group (celB, CDR20291_0136 [celB], CDR20291_0791 [celB], CDR20291_2883 [celB], CDR20291_2920 [celB], CDR20291_3265 [celB], CDR20291_3504 [celB]) + licB group (licB, CDR20291_0135 [celA], CDR20291_0790 [celA], CDR20291_1500 [celA], CDR20291_2884 [celA], CDR20291_2921 [celA], CDR20291_3266 [celA], CDR20291_3507 [celA]) + celC group (celC, CDR20291_0134 [celC], CDR20291_0792 [celC], CDR20291_2919 [celC], CDR20291_3267 [celC], CDR20291_3506 [celC]); mtlF/mtlA; hrsA; the complex of CDR20291_0437 [manZ]/CDR20291_2903 [manZ] + CDR20291_0436 [manY]/CDR20291_2904 [manY] + CDR20291_0287 [manXa] group (CDR20291_0287 [manXa], CDR20291_0434 [manXa], CDR20291_0933 [manXa], CDR20291_2901 [manXa], CDR20291_2902 [manX]); the complex of srlE/srlE' + srlB + gutA/srlA; the complex of gatB group (gatB, CDR20291_0031 [gatB], CDR20291_0942 [gatB], CDR20291_2179 [gatB]) + gatC/CDR20291_0032 [gatC]/CDR20291_2178 [gatC] + gatA/CDR20291_0030 [gatA]/CDR20291_2180 [gatA]; CDR20291_3491 [ulaB]; the complex of CDR20291_0290 [dgaB]/CDR20291_0435 [dgaB] + CDR20291_0289 [dgaA] + CDR20291_0292 [dgaD] + CDR20291_0291 [dgaC]; the complex of CDR20291_0937 [gfrD]/CDR20291_3137 [gfrD] + CDR20291_0936 [gfrC]/CDR20291_3138 [gfrC] + CDR20291_0935 [gfrB]/CDR20291_3140 [gfrB] + CDR20291_3139 [gfrA] (phosphorylation)
crr/CDR20291_2404 [crr]/CDR20291_2941 [crr] is linked to D-Glucose 6-phosphate (relation type not given)
The complex of CDR20291_0437 [manZ]/CDR20291_2903 [manZ] + CDR20291_0436 [manY]/CDR20291_2904 [manY] + CDR20291_0287 [manXa] group is linked to D-Mannose 6-phosphate (relation type not given)
CDR20291_2928 [nagE] is linked to N-Acetyl-D-glucosamine 6-phosphate (relation type not given)
The complex of malX/CDR20291_2402 [malX] + crr/CDR20291_2404 [crr]/CDR20291_2941 [crr] is linked to Maltose 6'-phosphate/D-Glucose 6-phosphate (relation type not given)
The complex of CDR20291_0937 [gfrD]/CDR20291_3137 [gfrD] + CDR20291_0936 [gfrC]/CDR20291_3138 [gfrC] + CDR20291_0935 [gfrB]/CDR20291_3140 [gfrB] + CDR20291_3139 [gfrA] is linked to Fructoselysine 6-phosphate/Glucoselysine-6-phosphate (relation type not given)
bglF group is linked to Arbutin 6-phosphate/Salicin 6-phosphate (relation type not given)
CDR20291_0411 [scrA] is linked to Sucrose 6-phosphate (relation type not given)
crr/CDR20291_2404 [crr]/CDR20291_2941 [crr] is linked to Arbutin 6-phosphate/Salicin 6-phosphate/6-Phospho-beta-D-glucosyl-(1,4)-D-glucose (relation type not given)
crr/CDR20291_2404 [crr]/CDR20291_2941 [crr] is linked to N-Acetylmuramic acid 6-phosphate (relation type not given)
crr/CDR20291_2404 [crr]/CDR20291_2941 [crr] is linked to alpha,alpha'-Trehalose 6-phosphate (relation type not given)
The complex of CDR20291_0290 [dgaB]/CDR20291_0435 [dgaB] + CDR20291_0289 [dgaA] + CDR20291_0292 [dgaD] + CDR20291_0291 [dgaC] is linked to D-Glucosaminate-6-phosphate (relation type not given)
The complex of gatB group + gatC/CDR20291_0032 [gatC]/CDR20291_2178 [gatC] + gatA/CDR20291_0030 [gatA]/CDR20291_2180 [gatA] is linked to Galactitol 1-phosphate (relation type not given)
The complex of srlE/srlE' + srlB + gutA/srlA is linked to Sorbitol 6-phosphate (relation type not given)
hrsA is linked to 2-O-(6-Phospho-alpha-mannosyl)-D-glycerate (relation type not given)
mtlF/mtlA is linked to D-Mannitol 1-phosphate (relation type not given)
CDR20291_3491 [ulaB] is linked to L-Ascorbate 6-phosphate (relation type not given)
The complex of celB group + licB group + celC group is linked to N,N'-Diacetylchitobiose 6'-phosphate/6-Phospho-beta-D-glucosyl-(1,4)-D-glucose (relation type not given)
D-Glucose is linked to crr/CDR20291_2404 [crr]/CDR20291_2941 [crr] (relation type not given)
D-Mannose is linked to the complex of CDR20291_0437 [manZ]/CDR20291_2903 [manZ] + CDR20291_0436 [manY]/CDR20291_2904 [manY] + CDR20291_0287 [manXa] group (relation type not given)
N-Acetyl-D-glucosamine is linked to CDR20291_2928 [nagE] (relation type not given)
Maltose/D-Glucose is linked to the complex of malX/CDR20291_2402 [malX] + crr/CDR20291_2404 [crr]/CDR20291_2941 [crr] (relation type not given)
Fructoselysine/Glucoselysine is linked to the complex of CDR20291_0937 [gfrD]/CDR20291_3137 [gfrD] + CDR20291_0936 [gfrC]/CDR20291_3138 [gfrC] + CDR20291_0935 [gfrB]/CDR20291_3140 [gfrB] + CDR20291_3139 [gfrA] (relation type not given)
Sucrose is linked to CDR20291_0411 [scrA] (relation type not given)
Arbutin/Salicin is linked to bglF group (relation type not given)
Arbutin/Salicin/Cellobiose is linked to crr/CDR20291_2404 [crr]/CDR20291_2941 [crr] (relation type not given)
alpha,alpha-Trehalose is linked to crr/CDR20291_2404 [crr]/CDR20291_2941 [crr] (relation type not given)
N-Acetylmuramate is linked to crr/CDR20291_2404 [crr]/CDR20291_2941 [crr] (relation type not given)
D-Sorbitol is linked to the complex of srlE/srlE' + srlB + gutA/srlA (relation type not given)
Galactitol is linked to the complex of gatB group + gatC/CDR20291_0032 [gatC]/CDR20291_2178 [gatC] + gatA/CDR20291_0030 [gatA]/CDR20291_2180 [gatA] (relation type not given)
2-Amino-2-deoxy-D-gluconate is linked to the complex of CDR20291_0290 [dgaB]/CDR20291_0435 [dgaB] + CDR20291_0289 [dgaA] + CDR20291_0292 [dgaD] + CDR20291_0291 [dgaC] (relation type not given)
Mannitol is linked to mtlF/mtlA (relation type not given)
2-O-(alpha-D-Mannosyl)-D-glycerate is linked to hrsA (relation type not given)
Ascorbate is linked to CDR20291_3491 [ulaB] (relation type not given)
Cellobiose/Chitobiose is linked to the complex of celB group + licB group + celC group (relation type not given)

Genes
ptsI (CDR20291_2643): phosphoenolpyruvate-protein phosphotransferase [K08483; EC 2.7.3.9]
ptsH (CDR20291_2644): PTS system, phosphocarrier protein [K02784]
CDR20291_2404: PTS system, IIa component [K02777; EC 2.7.1.-]
crr (CDR20291_2554): PTS system, glucose-specific IIa component [K02777; EC 2.7.1.-]
crr (CDR20291_2862): PTS system, glucose-specific IIa component [K02777; EC 2.7.1.-]
CDR20291_2941: putative PTS syste, IIa component [K02777; EC 2.7.1.-]
CDR20291_2928: PTS system, IIabc component [K02804; EC 2.7.1.193]
malX (CDR20291_1177): PTS system, maltose and glucose-specific IIbc component [K02791; EC 2.7.1.199, 2.7.1.208]
CDR20291_2402: PTS system, IIbc component [K02791; EC 2.7.1.199, 2.7.1.208]
malX (CDR20291_2865): PTS system, maltose and glucose-specific IIbc component [K02791; EC 2.7.1.199, 2.7.1.208]
CDR20291_0411: PTS system, IIabc component [K02810; EC 2.7.1.211]
bglF (CDR20291_0359): PTS system, beta-glucoside-specific IIabc component [K02757; EC 2.7.1.-]
CDR20291_0747: PTS system, IIabc component [K02757; EC 2.7.1.-]
CDR20291_2935: PTS system, IIabc component [K02757; EC 2.7.1.-]
bglF (CDR20291_2955): PTS system, beta-glucoside-specific IIabc component [K02757; EC 2.7.1.-]
CDR20291_2969: PTS system, IIabc component [K02757; EC 2.7.1.-]
CDR20291_2971: PTS system, IIabc component [K02757; EC 2.7.1.-]
glvC (CDR20291_2895): PTS system, IIbc component [K02750; EC 2.7.1.208, 2.7.1.-]
mtlF (CDR20291_2221): PTS system, mannitol-specific IIa component [K02798; EC 2.7.1.197]
mtlA (CDR20291_2223): PTS system, mannitol-specific IIbc component [K02800; EC 2.7.1.197]
hrsA (CDR20291_2925): PTS system, EIIabc component [K11200; EC 2.7.1.195]
CDR20291_0134: PTS system, IIa component [K02759; EC 2.7.1.196, 2.7.1.205]
CDR20291_0792: PTS system, IIa component [K02759; EC 2.7.1.196, 2.7.1.205]
celC (CDR20291_2776): PTS system, lichenan-specific IIa component [K02759; EC 2.7.1.196, 2.7.1.205]
CDR20291_2919: PTS system, IIa component [K02759; EC 2.7.1.196, 2.7.1.205]
CDR20291_3267: PTS system, IIa component [K02759; EC 2.7.1.196, 2.7.1.205]
CDR20291_3506: PTS system, IIa component [K02759; EC 2.7.1.196, 2.7.1.205]
CDR20291_0135: PTS system, IIb component [K02760; EC 2.7.1.196, 2.7.1.205]
CDR20291_0790: PTS system, IIb component [K02760; EC 2.7.1.196, 2.7.1.205]
CDR20291_1500: PTS system, IIb component [K02760; EC 2.7.1.196, 2.7.1.205]
licB (CDR20291_2780): PTS system, lichenan-specific IIb component [K02760; EC 2.7.1.196, 2.7.1.205]
CDR20291_2884: putative PTS system, IIb component [K02760; EC 2.7.1.196, 2.7.1.205]
CDR20291_2921: PTS system, IIb component [K02760; EC 2.7.1.196, 2.7.1.205]
CDR20291_3266: PTS system, IIb component [K02760; EC 2.7.1.196, 2.7.1.205]
CDR20291_3507: PTS system, IIb component [K02760; EC 2.7.1.196, 2.7.1.205]
CDR20291_0136: PTS system, IIc component [K02761]
CDR20291_0791: PTS system, IIc component [K02761]
celB (CDR20291_2779): PTS system, lichenan-specific IIc component [K02761]
CDR20291_2883: PTS system, IIc component [K02761]
CDR20291_2920: PTS system, IIc component [K02761]
CDR20291_3265: PTS system, IIc component [K02761]
CDR20291_3504: PTS system, IIc component [K02761]
CDR20291_0287: PTS system, IIa component [K02793; EC 2.7.1.191]
CDR20291_0434: PTS system, IIa component [K02793; EC 2.7.1.191]
CDR20291_0933: PTS system, IIa component [K02793; EC 2.7.1.191]
CDR20291_2901: PTS system, IIa component [K02793; EC 2.7.1.191]
CDR20291_2902: PTS system, IIb component [K02794; EC 2.7.1.191]
CDR20291_0436: PTS system, IIc component [K02795]
CDR20291_2904: PTS system, IIc component [K02795]
CDR20291_0437: PTS system, IId component [K02796]
CDR20291_2903: PTS system, IId component [K02796]
CDR20291_3139: PTS system, IIa component [K19506; EC 2.7.1.-]
CDR20291_0935: PTS system, IIb component [K19507; EC 2.7.1.-]
CDR20291_3140: PTS system, IIb component [K19507; EC 2.7.1.-]
CDR20291_0936: PTS system, IIc component [K19508]
CDR20291_3138: PTS system, IIc component [K19508]
CDR20291_0937: PTS system, IId component [K19509]
CDR20291_3137: PTS system, IId component [K19509]
CDR20291_0289: putative PTS system, IIa component [K17464; EC 2.7.1.203]
CDR20291_0290: PTS system, IIb component [K17465; EC 2.7.1.203]
CDR20291_0435: PTS system, IIb component [K17465; EC 2.7.1.203]
CDR20291_0291: PTS system, IIc component [K17466]
CDR20291_0292: PTS system, IId component [K17467]
srlB (CDR20291_0695): PTS system, glucitol/sorbitol-specific IIa component [K02781; EC 2.7.1.198]
srlB (CDR20291_2305): PTS system, IIa component [K02781; EC 2.7.1.198]
srlE (CDR20291_0693): PTS system, glucitol/sorbitol-specific IIb component [K02782; EC 2.7.1.198]
srlE' (CDR20291_0694): PTS system, glucitol/sorbitol-specific IIc component [K02782; EC 2.7.1.198]
srlE (CDR20291_2308): PTS system, glucitol/sorbitol-specific IIbc component [K02782; EC 2.7.1.198]
gutA (CDR20291_0692): PTS system, glucitol/sorbitol-specific IIc2 component [K02783]
srlA (CDR20291_2309): PTS system, glucitol/sorbitol-specific IIc2 component [K02783]
CDR20291_0030: PTS system, IIa component [K02773; EC 2.7.1.200]
CDR20291_2180: PTS system, IIbc component [K02773; EC 2.7.1.200]
gatA (CDR20291_2216): PTS system, galactitol-specific IIa component [K02773; EC 2.7.1.200]
CDR20291_0031: PTS system, IIb component [K02774; EC 2.7.1.200]
CDR20291_0942: PTS system, IIb component [K02774; EC 2.7.1.200]
CDR20291_2179: PTS system, IIb component [K02774; EC 2.7.1.200]
gatB (CDR20291_2215): PTS system, galactitol-specific IIb component [K02774; EC 2.7.1.200]
CDR20291_0032: PTS system, IIc component [K02775]
CDR20291_2178: PTS system, IIc component [K02775]
gatC (CDR20291_2214): PTS system, galactitol-specific IIc component [K02775]
CDR20291_2440: phosphotransferase system,
CDR20291_3491: putative PTS system, IIb component [K02822; EC 2.7.1.194]
tlpB (CDR20291_2439): phosphotransferase system,
